SRR9205698.asm1 (Gibbons-Lab/2021_microbiome_course_data): Folate biosynthesis
Organism: an organism or community that the file does not name
6 reactions and 3 genes.
The model file names no subsystems; reactions are grouped by the subsystem or pathway that their identifiers have in BiGG, VMH, KEGG or MetaCyc, so a group may be only a fragment of its pathway.

1. Dihydrofolate:NAD+ oxidoreductase, EC 1.5.1.3
   Folate + H+ + NADH -> 7,8-Dihydrofolate + NAD+  (cytosol)
   Genes: k141_1_133 or k141_1_134

2. Dihydroneopterin aldolase
   Dihydroneopterin -> 2 Amino 4 hydroxy 6 hydroxymethyl 7 8 dihydropteridine + Glycolaldehyde  (cytosol)

3. Dihydropteroate synthase
   2 Amino 4 hydroxy 6 hydroxymethyl 7 8 dihydropteridine + 4-Aminobenzoate -> Dihydropteroate + H2O  (cytosol)
   Genes: k141_48_65

4. PABB, EC 2.6.1.85
   Chorismate + Ammonium -> 4-amino-4-deoxychorismate + H2O  (cytosol)

5. 5,6,7,8-Tetrahydrofolate:NAD+ oxidoreductase, EC 1.5.1.3
   Folate + 2 H+ + 2 NADH -> 2 NAD+ + 5,6,7,8-Tetrahydrofolate  (cytosol)
   Genes: k141_1_133 or k141_1_134

6. 5,6,7,8-Tetrahydrofolate:NADP+ oxidoreductase, EC 1.5.1.3
   Folate + 2 H+ + 2 NADPH -> 2 NADP+ + 5,6,7,8-Tetrahydrofolate  (cytosol)
   Genes: k141_1_133 or k141_1_134